Organism: Shigella flexneri 2002017
Category: Metabolite Pathway / Metabolic
Propagated by homology from SMP0000905

Description:
The synthesis of amino sugars and nucleotide sugars starts with the phosphorylation of N-Acetylmuramic acid (MurNac) through its transport from the periplasmic space to the cytoplasm. Once in the cytoplasm, MurNac and water undergo a reversible reaction through a N-acetylmuramic acid 6-phosphate etherase, producing a D-lactic acid and N-Acetyl-D-Glucosamine 6-phosphate. This latter compound can also be introduced into the cytoplasm through a phosphorylating PTS permase in the inner membrane that allows for the transport of N-Acetyl-D-glucosamine from the periplasmic space. N-Acetyl-D-Glucosamine 6-phosphate can also be obtained from chitin dependent reactions. Chitin is hydrated through a bifunctional chitinase to produce chitobiose. This in turn gets hydrated by a beta-hexosaminidase to produce N-acetyl-D-glucosamine. The latter undergoes an atp dependent phosphorylation leading to the production of N-Acetyl-D-Glucosamine 6-phosphate. N-Acetyl-D-Glucosamine 6-phosphate is then be deacetylated in order to produce Glucosamine 6-phosphate through a N-acetylglucosamine-6-phosphate deacetylase. This compound can either be isomerized or deaminated into Beta-D-fructofuranose 6-phosphate through a glucosamine-fructose-6-phosphate aminotransferase and a glucosamine-6-phosphate deaminase respectively. Glucosamine 6-phosphate undergoes a reversible reaction to glucosamine 1 phosphate through a phosphoglucosamine mutase. This compound is then acetylated through a bifunctional protein glmU to produce a N-Acetyl glucosamine 1-phosphate. N-Acetyl glucosamine 1-phosphate enters the nucleotide sugar synthesis by reacting with UTP and hydrogen ion through a bifunctional protein glmU releasing pyrophosphate and a Uridine diphosphate-N-acetylglucosamine.This compound can either be isomerized into a UDP-N-acetyl-D-mannosamine or undergo a reaction with phosphoenolpyruvic acid through UDP-N-acetylglucosamine 1-carboxyvinyltransferase releasing a phosphate and a UDP-N-Acetyl-alpha-D-glucosamine-enolpyruvate. UDP-N-acetyl-D-mannosamine undergoes a NAD dependent dehydrogenation through a UDP-N-acetyl-D-mannosamine dehydrogenase, releasing NADH, a hydrogen ion and a UDP-N-Acetyl-alpha-D-mannosaminuronate, This compound is then used in the production of enterobacterial common antigens. UDP-N-Acetyl-alpha-D-glucosamine-enolpyruvate is reduced through a NADPH dependent UDP-N-acetylenolpyruvoylglucosamine reductase, releasing a NADP and a UDP-N-acetyl-alpha-D-muramate. The latter is also involved in the D-glutamine and D-glutamate metabolism.

Pathway: Amino Sugar and Nucleotide Sugar Metabolism I (SMP0427355)